One subsystem of Path2Models BMID000000141842, a genome-scale metabolic model of Alkaliphilus metalliredigens (strain QYMF): 2 reactions and 1 gene.
The model assigns no subsystems; reactions are grouped by the KEGG pathway of their KEGG reaction, so a group may be only a fragment of its pathway. Arrows are two-way because the pipeline did not curate directions.

1. Plasmenylethanolamine ethanolamine phosphohydrolase, EC 3.1.4.3
   H(+) + phosphoethanolamine + 1-O-(alk-1-enyl)-2-O-acylglycerol <=> 1-(alk-1-enyl)-2-acyl-sn-glycero-3-phosphoethanolamine + H2O  (intracellular)
   Genes: Amet_0549
   KEGG R07381

2. R07384, EC 2.7.8.1
   H(+) + 1-(alk-1-enyl)-2-acyl-sn-glycero-3-phosphoethanolamine + CMP <=> 1-O-(alk-1-enyl)-2-O-acylglycerol + CDP-ethanolamine(1-)  (intracellular)
   Genes: Amet_0549
   KEGG R07384

Subsystem: Ether lipid metabolism